One subsystem of KBase model GCF_000196835.1, a genome-scale metabolic model of Amycolatopsis mediterranei U32: 20 reactions and 36 genes.
The model file names no subsystems; reactions are grouped by the subsystem or pathway that their identifiers have in BiGG, VMH, KEGG or MetaCyc, so a group may be only a fragment of its pathway.

1. beta-D-Glucose:NAD+ 1-oxoreductase, EC 1.1.1.118, 1.1.1.47
   NAD + beta-D-Glucose <=> NADH + H+ + Gluconolactone  (cytosol)
   Genes: AMED_1404
   KEGG R01520

2. beta-D-Glucose:NADP+ 1-oxoreductase, EC 1.1.1.119, 1.1.1.47
   NADP + beta-D-Glucose <=> NADPH + H+ + Gluconolactone  (cytosol)
   Genes: AMED_1404
   KEGG R01521

3. D-Glucono-1,5-lactone lactonohydrolase, EC 3.1.1.17
   H2O + Gluconolactone => H+ + GLCN  (cytosol)
   Genes: AMED_1545 and AMED_3911 and AMED_1802
   KEGG R01519

4. D-gluconate hydro-lyase (2-dehydro-3-deoxy-D-gluconate-forming), EC 4.2.1.140, 4.2.1.39
   GLCN => H2O + 2-keto-3-deoxygluconate  (cytosol)
   Genes: AMED_7238 and AMED_3144 and AMED_9068
   KEGG R01538

5. ATP:2-dehydro-3-deoxy-D-gluconate 6-phosphotransferase, EC 2.7.1.178, 2.7.1.45
   ATP + 2-keto-3-deoxygluconate <=> ADP + H+ + 2-Keto-3-deoxy-6-phosphogluconate  (cytosol)
   Genes: AMED_6062
   KEGG R01541

6. 2-dehydro-3-deoxy-D-gluconate-6-phosphate D-glyceraldehyde-3-phosphate-lyase, EC 4.1.2.-, 4.1.2.14
   2-Keto-3-deoxy-6-phosphogluconate <=> Pyruvate + Glyceraldehyde3-phosphate  (cytosol)
   Genes: AMED_7720 and AMED_2348
   KEGG R05605

7. sedoheptulose-7-phosphate:D-glyceraldehyde-3-phosphate glyceronetransferase, EC 2.2.1.2
   Glyceraldehyde3-phosphate + Sedoheptulose7-phosphate <=> D-fructose-6-phosphate + D-Erythrose4-phosphate  (cytosol)
   Genes: AMED_2808
   KEGG R08575

8. 2-deoxy-D-ribose-5-phosphate acetaldehyde-lyase (D-glyceraldehyde-3-phosphate-forming), EC 4.1.2.4
   deoxyribose-5-phosphate <=> Acetaldehyde + Glyceraldehyde3-phosphate  (cytosol)
   Genes: AMED_0882
   KEGG R01066

9. Sedoheptulose-7-phosphate:D-glyceraldehyde-3-phosphate glycolaldehyde transferase, EC 2.2.1.1
   Glyceraldehyde3-phosphate + Sedoheptulose7-phosphate <=> ribose-5-phosphate + D-Xylulose5-phosphate  (cytosol)
   Genes: AMED_2809 or (AMED_2263 and AMED_0652) or (AMED_0651 and AMED_2262)
   KEGG R01641

10. D-ribose-5-phosphate aldose-ketose-isomerase, EC 5.3.1.6
   ribose-5-phosphate <=> D-Ribulose5-phosphate  (cytosol)
   Genes: AMED_6811
   KEGG R01056

11. D-Ribulose-5-phosphate 3-epimerase, EC 5.1.3.1
   D-Ribulose5-phosphate <=> D-Xylulose5-phosphate  (cytosol)
   Genes: AMED_2771
   KEGG R01529

12. D-Xylulose 5-phosphate D-glyceraldehyde-3-phosphate-lyase (adding phosphate; acetyl-phosphate-forming), EC 4.1.2.22, 4.1.2.9
   Phosphate + D-Xylulose5-phosphate => H2O + Glyceraldehyde3-phosphate + Acetylphosphate  (cytosol)
   Genes: AMED_5477 and AMED_5595 and AMED_6575
   KEGG R01621

13. ATP:D-ribose 5-phosphotransferase, EC 2.7.1.15
   ATP + D-Ribose <=> ADP + H+ + ribose-5-phosphate  (cytosol)
   Genes: AMED_2573 and AMED_3482 and AMED_9318 and AMED_4190 and AMED_9092
   KEGG R01051

14. ATP:D-ribose-5-phosphate diphosphotransferase, EC 2.7.6.1
   ATP + ribose-5-phosphate <=> AMP + H+ + PRPP  (cytosol)
   Genes: AMED_0082 and AMED_8235
   KEGG R01049

15. ATP:D-Gluconate 6-phosphotransferase, EC 2.7.1.12
   ATP + GLCN <=> ADP + H+ + 6-Phospho-D-gluconate  (cytosol)
   Genes: AMED_1163
   KEGG R01737

16. 6-Phospho-D-gluconate hydro-lyase(2-dehydro-3-deoxy-6-phospho-D-gluconate-forming), EC 4.2.1.12
   6-Phospho-D-gluconate => H2O + 2-Keto-3-deoxy-6-phosphogluconate  (cytosol)
   Genes: AMED_2349
   KEGG R02036

17. 6-Phospho-D-gluconate:NADP+ 2-oxidoreductase (decarboxylating), EC 1.1.1.351, 1.1.1.44
   NADP + 6-Phospho-D-gluconate => NADPH + CO2 + D-Ribulose5-phosphate  (cytosol)
   Genes: AMED_0394 and AMED_0003
   KEGG R01528

18. Deoxyribokinase, EC 2.7.1.15
   ADP + H+ + deoxyribose-5-phosphate <=> ATP + Thyminose  (cytosol)
   Genes: AMED_2573 and AMED_3482 and AMED_9318 and AMED_4190 and AMED_9092
   KEGG R02750

19. beta-D-Glucose-6-phosphate:NADP+ 1-oxoreductase, EC 1.1.1.49
   NADP + beta-D-Glucose 6-phosphate <=> NADPH + H+ + 6-phospho-D-glucono-1-5-lactone  (cytosol)
   Genes: AMED_2806
   KEGG R02736

20. 6-Phospho-D-glucono-1,5-lactone lactonohydrolase, EC 3.1.1.31
   H2O + 6-phospho-D-glucono-1-5-lactone => H+ + 6-Phospho-D-gluconate  (cytosol)
   Genes: AMED_2804 or AMED_9070
   KEGG R02035

Genes: AMED_7238, AMED_3144, AMED_9068, AMED_1404, AMED_7720, AMED_2348, AMED_6811, AMED_2573, AMED_3482, AMED_9318, AMED_4190, AMED_9092, AMED_2349, AMED_6062, AMED_2771, AMED_2804, AMED_9070, AMED_2808, AMED_0882, AMED_0082, AMED_8235, AMED_0394, AMED_0003, AMED_5477, AMED_5595, AMED_6575, AMED_2809, AMED_2263, AMED_0652, AMED_0651, AMED_2262, AMED_1163, AMED_2806, AMED_1545, AMED_3911, AMED_1802

Subsystem: Pentose phosphate pathway